Pathway: Bacterial invasion of epithelial cells - Listeria ivanovii subsp. ivanovii WSLC 3010
KEGG pathway lii05100
Organism: Listeria ivanovii subsp. ivanovii WSLC 3010 (Prokaryotes > Bacteria > Bacilli > Listeria)
The steps and any description are KEGG's general ones. This genome's genes are matched to them by orthology.
Class: Human Diseases > Infectious disease: bacterial

## Genes
  JL52_02095: internalin [K13730]
  JL52_12520: hypothetical protein [K13730]
  JL52_02100: internalin [K13731]
  JL52_02115: internalin [K13731]
